One subsystem of AGORA2 Salmonella enterica subsp enterica serovar Newport str SH111077, a genome-scale metabolic model of Salmonella enterica subsp enterica serovar Newport str SH111077, version 2.01: 9 reactions and 11 genes.

1. 4 hydroxybenzoate carboxy lyase phenol forming
   4-hydroxybenzoate + H+ ⇌ CO2 + Phenol  (cytosol)
   Genes: G206_RS43900

2. Aryl dialkyl phosphate hydrolase
   Aryl dialkyl phosphate + H2O ⇌ Dialkyl phosphate + H+ + Phenol  (cytosol)
   Genes: G206_RS36530 or WP_001530701.1

3. 4-Nitrophenyl phosphate phosphohydrolase, EC 3.1.3.1, 3.1.3.2, 3.1.3.41
   4-nitrophenyl phosphate(2-) + H2O → H+ + phosphate + 4-Hydroxynitrobenzene, p-Nitrophenol  (cytosol)
   Genes: WP_000217910.1 or WP_031606651.1 or WP_000985570.1

4. ATP:anthranilate N-adenylyltransferase
   anthranilate + ATP ⇌ N-Adenylylanthranilate + Diphosphate  (cytosol)
   Genes: G206_RS45115

5. 4-aminobenzoate,NADPH:oxygen oxidoreductase (1-hydroxylating, decarboxylating)
   4-Aminobenzoate + 2 H+ + NADPH + O2 → 4-Aminophenol + CO2 + H2O + NADP+  (cytosol)
   Genes: G206_RS33030

6. 4-aminobenzoate,NADH:oxygen oxidoreductase (1-hydroxylating, decarboxylating)
   4-Aminobenzoate + 2 H+ + NADH + O2 → 4-Aminophenol + CO2 + H2O + NAD+  (cytosol)
   Genes: G206_RS33030

7. Acylamide aminohydrolase, EC 3.5.1.4
   Benzamide + H2O → benzoate + Ammonium  (cytosol)
   Genes: G206_RS35920

8. Dihydrophloroglucinol hydrolase
   Dihydrophloroglucinol + H2O ⇌ 3-Hydroxy-5-oxohexanoate + H+  (cytosol)
   Genes: G206_RS39515

9. Mandelonitrile benzaldehyde-lyase
   Benzaldehyde cyanohydrin ⇌ Benzaldehyde + hydrogen cyanide  (cytosol)
   Genes: WP_001186147.1

Subsystem: Aminobenzoate degradation